A KEGG organism pathway
Organism: Bacillus cereus 03BB102 (Prokaryotes > Bacteria > Bacilli > Bacillus)
Genes are placed on KEGG's reference pathway by orthology. The organism may not use every step.

Reaction sequence 1 (genes listed for only part of it):
(1) Palmitoyl-CoA => trans-Hexadec-2-enoyl-CoA. Reaction R01279. No gene is listed for this step.
(2) trans-Hexadec-2-enoyl-CoA <=> (S)-3-Hydroxyhexadecanoyl-CoA. (S)-3-Hydroxyhexadecanoyl-CoA <=> trans-Hexadec-2-enoyl-CoA + H2O (R04738, EC 4.2.1.17). Catalysed by enoyl-CoA hydratase: BCA_4630.
(3) (S)-3-Hydroxyhexadecanoyl-CoA <=> 3-Oxopalmitoyl-CoA. (S)-3-Hydroxyhexadecanoyl-CoA + NAD+ <=> 3-Oxopalmitoyl-CoA + NADH + H+ (R04737, EC 1.1.1.35). Catalysed by 3-hydroxyacyl-CoA dehydrogenase: BCA_5154.
(4) 3-Oxopalmitoyl-CoA <=> Tetradecanoyl-CoA + Acetyl-CoA. Tetradecanoyl-CoA + Acetyl-CoA <=> CoA + 3-Oxopalmitoyl-CoA (R03991, EC 2.3.1.16). Catalysed by acetyl-CoA acyltransferase: BCA_5153.
(5) Tetradecanoyl-CoA => trans-Tetradec-2-enoyl-CoA. Reaction R03990. No gene is listed for this step.
(6) trans-Tetradec-2-enoyl-CoA <=> (S)-3-Hydroxytetradecanoyl-CoA. (S)-3-Hydroxytetradecanoyl-CoA <=> trans-Tetradec-2-enoyl-CoA + H2O (R04740, EC 4.2.1.17). Catalysed by enoyl-CoA hydratase: BCA_4630.
(7) (S)-3-Hydroxytetradecanoyl-CoA <=> 3-Oxotetradecanoyl-CoA. (S)-3-Hydroxytetradecanoyl-CoA + NAD+ <=> 3-Oxotetradecanoyl-CoA + NADH (R04739, EC 1.1.1.35). Catalysed by 3-hydroxyacyl-CoA dehydrogenase: BCA_5154.
(8) 3-Oxotetradecanoyl-CoA <=> Lauroyl-CoA + Acetyl-CoA. Lauroyl-CoA + Acetyl-CoA <=> CoA + 3-Oxotetradecanoyl-CoA (R03858, EC 2.3.1.16). Catalysed by acetyl-CoA acyltransferase: BCA_5153.
(9) Lauroyl-CoA => 2-trans-Dodecenoyl-CoA. Reaction R03857. No gene is listed for this step.
(10) 2-trans-Dodecenoyl-CoA <=> (S)-3-Hydroxydodecanoyl-CoA. (S)-3-Hydroxydodecanoyl-CoA <=> 2-trans-Dodecenoyl-CoA + H2O (R04170, EC 4.2.1.17). Catalysed by enoyl-CoA hydratase: BCA_4630.
(11) (S)-3-Hydroxydodecanoyl-CoA <=> 3-Oxododecanoyl-CoA. (S)-3-Hydroxydodecanoyl-CoA + NAD+ <=> 3-Oxododecanoyl-CoA + NADH + H+ (R04741, EC 1.1.1.35). Catalysed by 3-hydroxyacyl-CoA dehydrogenase: BCA_5154.
(12) 3-Oxododecanoyl-CoA <=> Decanoyl-CoA + Acetyl-CoA. Decanoyl-CoA + Acetyl-CoA <=> CoA + 3-Oxododecanoyl-CoA (R04742, EC 2.3.1.16). Catalysed by acetyl-CoA acyltransferase: BCA_5153.
(13) Decanoyl-CoA => trans-Dec-2-enoyl-CoA. Reaction R04754. No gene is listed for this step.
(14) trans-Dec-2-enoyl-CoA <=> (S)-Hydroxydecanoyl-CoA. (S)-Hydroxydecanoyl-CoA <=> trans-Dec-2-enoyl-CoA + H2O (R04744, EC 4.2.1.17). Catalysed by enoyl-CoA hydratase: BCA_4630.
(15) (S)-Hydroxydecanoyl-CoA <=> 3-Oxodecanoyl-CoA. (S)-Hydroxydecanoyl-CoA + NAD+ <=> 3-Oxodecanoyl-CoA + NADH + H+ (R04743, EC 1.1.1.35). Catalysed by 3-hydroxyacyl-CoA dehydrogenase: BCA_5154.
(16) 3-Oxodecanoyl-CoA <=> Octanoyl-CoA + Acetyl-CoA. Octanoyl-CoA + Acetyl-CoA <=> CoA + 3-Oxodecanoyl-CoA (R03778, EC 2.3.1.16). Catalysed by acetyl-CoA acyltransferase: BCA_5153.
(17) Octanoyl-CoA => trans-Oct-2-enoyl-CoA. Reaction R03777. No gene is listed for this step.
(18) trans-Oct-2-enoyl-CoA <=> (S)-3-Hydroxyoctanoyl-CoA. (S)-3-Hydroxyoctanoyl-CoA <=> trans-Oct-2-enoyl-CoA + H2O (R04746, EC 4.2.1.17). Catalysed by enoyl-CoA hydratase: BCA_4630.
(19) (S)-3-Hydroxyoctanoyl-CoA <=> 3-Oxooctanoyl-CoA. (S)-3-Hydroxyoctanoyl-CoA + NAD+ <=> 3-Oxooctanoyl-CoA + NADH + H+ (R04745, EC 1.1.1.35). Catalysed by 3-hydroxyacyl-CoA dehydrogenase: BCA_5154.
(20) 3-Oxooctanoyl-CoA <=> Hexanoyl-CoA + Acetyl-CoA. Hexanoyl-CoA + Acetyl-CoA <=> CoA + 3-Oxooctanoyl-CoA (R04747, EC 2.3.1.16). Catalysed by acetyl-CoA acyltransferase: BCA_5153.
(21) Hexanoyl-CoA => trans-Hex-2-enoyl-CoA. Hexanoyl-CoA + FAD <=> trans-Hex-2-enoyl-CoA + FADH2 (R04751, EC 1.3.8.1). Catalysed by butyryl-CoA dehydrogenase: BCA_5491.
(22) trans-Hex-2-enoyl-CoA <=> (S)-Hydroxyhexanoyl-CoA. Reaction R04749. No gene is listed for this step.
(23) (S)-Hydroxyhexanoyl-CoA <=> 3-Oxohexanoyl-CoA. (S)-Hydroxyhexanoyl-CoA + NAD+ <=> 3-Oxohexanoyl-CoA + NADH + H+ (R04748, EC 1.1.1.35). Catalysed by 3-hydroxyacyl-CoA dehydrogenase: BCA_5154.
(24) 3-Oxohexanoyl-CoA <=> Butanoyl-CoA + Acetyl-CoA. Acetyl-CoA + Butanoyl-CoA <=> CoA + 3-Oxohexanoyl-CoA (R01177, EC 2.3.1.16, 2.3.1.9). Catalysed by acetyl-CoA C-acetyltransferase: BCA_5494, BCA_4134, BCA_3720; acetyl-CoA acyltransferase: BCA_5153.
(25) Butanoyl-CoA => Crotonoyl-CoA. Butanoyl-CoA + FAD <=> FADH2 + Crotonoyl-CoA (R01175, EC 1.3.8.1). Catalysed by butyryl-CoA dehydrogenase: BCA_5491.
(26) Crotonoyl-CoA <=> (S)-3-Hydroxybutanoyl-CoA. (S)-3-Hydroxybutanoyl-CoA <=> Crotonoyl-CoA + H2O (R03026, EC 4.2.1.17). Catalysed by enoyl-CoA hydratase: BCA_4630.
(27) (S)-3-Hydroxybutanoyl-CoA <=> Acetoacetyl-CoA. (S)-3-Hydroxybutanoyl-CoA + NAD+ <=> Acetoacetyl-CoA + NADH + H+ (R01975, EC 1.1.1.35). Catalysed by 3-hydroxyacyl-CoA dehydrogenase: BCA_5154.
(28) Acetoacetyl-CoA <=> Acetyl-CoA. 2 Acetyl-CoA <=> CoA + Acetoacetyl-CoA (R00238, EC 2.3.1.16, 2.3.1.9). Catalysed by acetyl-CoA C-acetyltransferase: BCA_5494, BCA_4134, BCA_3720; acetyl-CoA acyltransferase: BCA_5153.

Further reactions:
- Hexadecanoic acid <=> Palmitoyl-CoA. ATP + Hexadecanoic acid + CoA <=> AMP + Palmitoyl-CoA + Diphosphate (R01280, EC 6.2.1.3). Catalysed by long-chain-fatty-acid---CoA ligase: fadD (BCA_4632), BCA_1143.
- Primary alcohol <=> Aldehyde. Primary alcohol + NAD+ <=> Aldehyde + NADH + H+ (R00623, EC 1.1.1.1). Catalysed by alcohol dehydrogenase: BCA_3586, BCA_2306; S-(hydroxymethyl)glutathione dehydrogenase / alcohol dehydrogenase: BCA_3189; acetaldehyde dehydrogenase / alcohol dehydrogenase: BCA_4483; alcohol dehydrogenase, propanol-preferring: BCA_2350.
- Aldehyde <=> Fatty acid. Aldehyde + NAD+ + H2O <=> Fatty acid + NADH + H+ (R00631, EC 1.2.1.3). Catalysed by aldehyde dehydrogenase (NAD+): dhaS (BCA_3648), BCA_1336, BCA_2912.
- Fatty acid => alpha-Hydroxy fatty acid. [Reduced NADPH---hemoprotein reductase] + Fatty acid + Oxygen <=> alpha-Hydroxy fatty acid + [Oxidized NADPH---hemoprotein reductase] + H2O (R04121, EC 1.14.14.1). Catalysed by cytochrome P450 / NADPH-cytochrome P450 reductase: cypD (BCA_3251).

Compounds on the reference map, across all species:
CoA; Acetyl-CoA; Aldehyde; Butanoyl-CoA; Palmitoyl-CoA; Fatty acid; Primary alcohol; Acyl-carrier protein; Hexadecanoic acid; Acetoacetyl-CoA; Reduced rubredoxin; Oxidized rubredoxin; Glutarate; Hexadecanal; Glutaryl-CoA; Long-chain fatty acid; 1-Hexadecanol; Crotonoyl-CoA; (S)-3-Hydroxybutanoyl-CoA; Alkane; Lauroyl-CoA; Octanoyl-CoA; Tetradecanoyl-CoA; L-Palmitoylcarnitine; 2-trans-Dodecenoyl-CoA; omega-Hydroxy fatty acid; (R)-3-Hydroxybutanoyl-CoA; alpha-Hydroxy fatty acid; (S)-3-Hydroxyhexadecanoyl-CoA; 3-Oxopalmitoyl-CoA; (S)-3-Hydroxytetradecanoyl-CoA; 3-Oxotetradecanoyl-CoA; (S)-3-Hydroxydodecanoyl-CoA; 3-Oxododecanoyl-CoA; (S)-Hydroxydecanoyl-CoA; 3-Oxodecanoyl-CoA; (S)-3-Hydroxyoctanoyl-CoA; 3-Oxooctanoyl-CoA; (S)-Hydroxyhexanoyl-CoA; 3-Oxohexanoyl-CoA; Hexanoyl-CoA; trans-Hex-2-enoyl-CoA; trans-Hexadec-2-enoyl-CoA; trans-Tetradec-2-enoyl-CoA; Decanoyl-CoA; trans-Dec-2-enoyl-CoA; trans-Oct-2-enoyl-CoA; trans,cis-Lauro-2,6-dienoyl-CoA; cis,cis-3,6-Dodecadienoyl-CoA; Long-chain acyl-[acyl-carrier protein]

This pathway is Fatty acid degradation - Bacillus cereus 03BB102.
KEGG pathway bcx00071
Class: Metabolism > Lipid metabolism

Modules complete in this genome:
- beta-Oxidation, acyl-CoA synthesis (M00086)

Related pathways:
- Citrate cycle (TCA cycle); Fatty acid biosynthesis; Glycerolipid metabolism; Glyoxylate and dicarboxylate metabolism; Butanoate metabolism
